iZ_1308 (pascalaldo/bigg_models_data): Pentose Phosphate Pathway
Organism: an organism or community that the file does not name
12 reactions and 12 genes.

1. glucose 6-phosphate dehydrogenase (G6PDH2r), EC 1.1.1.363, 1.1.1.49
   D-Glucose 6-phosphate + NADP+ <-> NADPH + 6-phospho-D-glucono-1,5-lactone + H+  (cytosol)
   Genes: Z2904

2. 6-phosphogluconolactonase (PGL), EC 3.1.1.31
   H2O + 6-phospho-D-glucono-1,5-lactone -> 6-Phospho-D-gluconate + H+  (cytosol)
   Genes: Z0938

3. 6-phosphogluconate dehydratase (EDD), EC 4.2.1.12
   6-Phospho-D-gluconate -> 2-Dehydro-3-deoxy-D-gluconate 6-phosphate + H2O  (cytosol)
   Genes: Z2903

4. 2-dehydro-3-deoxy-phosphogluconate aldolase (EDA), EC 4.1.2.14, 4.1.2.55
   2-Dehydro-3-deoxy-D-gluconate 6-phosphate -> Pyruvate + Glyceraldehyde 3-phosphate  (cytosol)
   Genes: Z2902

5. transaldolase (TALA), EC 2.2.1.2
   Glyceraldehyde 3-phosphate + Sedoheptulose 7-phosphate <-> D-Fructose 6-phosphate + D-Erythrose 4-phosphate  (cytosol)
   Genes: Z3720 or Z0008

6. Sedoheptulose 1,7-bisphosphate D-glyceraldehyde-3-phosphate-lyase (FBA3), EC 4.1.2, 4.1.2.13
   Sedoheptulose 1,7-bisphosphate <-> Dihydroxyacetone phosphate + D-Erythrose 4-phosphate  (cytosol)
   Genes: Z4263

7. transketolase (TKT2), EC 2.2.1.1
   D-Xylulose 5-phosphate + D-Erythrose 4-phosphate <-> Glyceraldehyde 3-phosphate + D-Fructose 6-phosphate  (cytosol)
   Genes: Z3721

8. transketolase (TKT1), EC 2.2.1.1
   D-Xylulose 5-phosphate + alpha-D-Ribose 5-phosphate <-> Glyceraldehyde 3-phosphate + Sedoheptulose 7-phosphate  (cytosol)
   Genes: Z3721

9. phosphofructokinase (s7p) (PFK_3), EC 2.7.1, 2.7.1.11
   Sedoheptulose 7-phosphate + ATP -> Sedoheptulose 1,7-bisphosphate + H+ + ADP  (cytosol)
   Genes: Z5460

10. phosphogluconate dehydrogenase (GND), EC 1.1.1.351, 1.1.1.44
   6-Phospho-D-gluconate + NADP+ -> NADPH + CO2 + D-Ribulose 5-phosphate  (cytosol)
   Genes: Z3191

11. ribulose 5-phosphate 3-epimerase (RPE), EC 5.1.3.1
   D-Ribulose 5-phosphate <-> D-Xylulose 5-phosphate  (cytosol)
   Genes: Z4739

12. ribose-5-phosphate isomerase (RPI), EC 5.3.1.6
   alpha-D-Ribose 5-phosphate <-> D-Ribulose 5-phosphate  (cytosol)
   Genes: Z4252